AGORA2 Streptococcus agalactiae GB00601: Beta-alanine metabolism
Organism: Streptococcus agalactiae GB00601
7 reactions and 11 genes.

1. Aminobutyraldehyde Dehydrogenase, EC 1.2.1.-, 1.2.1.19, 1.2.1.3
   4-Aminobutanal + H2O + NAD+ → 4-Aminobutanoate + 2 H+ + NADH  (cytosol)
   Genes: WP_000323650.1 or (SAG0332_RS117055 or WP_000542452.1)

2. 4-Aminobutyraldehyde:nad[c]+ oxidoreductase, EC 1.2.1.3
   4-Aminobutanal + H2O + NADP+ ⇌ 4-Aminobutanoate + 2 H+ + NADPH  (cytosol)
   Genes: WP_000323650.1

3. beta-Alanyl-CoA cmmonia-lyase
   beta-Alanyl-CoA ⇌ H+ + Ammonium + acryloyl-CoA(4-)  (cytosol)
   Genes: SAG0332_RS113875 or WP_000164573.1

4. beta-Alanyl-N(pai)-methyl-L-histidine hydrolase
   Anserine + H2O ⇌ 3-Methylhistidine + beta-alanine  (cytosol)
   Genes: SAG0332_RS111110

5. N-(D-1-carboxyethyl)-beta-alanine:NAD+ oxidoreductase(beta-alanine-forming)
   beta-Alanopine + H2O + NAD+ ⇌ beta-alanine + H+ + NADH + Pyruvate  (cytosol)
   Genes: QOR44_RS06445 or WP_000358407.1 or SAG0332_RS119230

6. N-Acetyl-beta-alanine amidohydrolase
   H2O + N-Acetyl-beta-alanine ⇌ Acetate + beta-alanine  (cytosol)
   Genes: nagA or SAG0332_RS113660

7. Beta-Aminopropion Aldehyde:NAD+ Oxidoreductase
   beta-Aminopropion aldehyde + H2O + NAD+ → beta-alanine + 2 H+ + NADH  (cytosol)
   Genes: WP_000323650.1